A KEGG organism pathway
Organism: Chlamydia trachomatis L2b/Ams2 (Prokaryotes > Bacteria > Chlamydiota > Chlamydia)
The steps and any description are KEGG's general ones. This genome's genes are matched to them by orthology.

Interactions and regulation (reference wiring, genes placed by orthology)
Key: -> activation, -| inhibition, => induced expression, =| repressed expression, --- binding, -+- dissociation, ..> indirect effect, -/- lost interaction, ... state change.
beta-Lactam antibiotics -| L2BAMS2_00275 [ftsI]
beta-Lactam antibiotics -> L2BAMS2_00199 [oppA] group (L2BAMS2_00199 [oppA], L2BAMS2_00200 [oppB], L2BAMS2_00201 [oppC], L2BAMS2_00203 [oppD], L2BAMS2_00202 [oppF]) (indirect effect)

Genes
L2BAMS2_00199: oligopeptide ABC transporter substrate-binding protein OppA [K15580]
L2BAMS2_00200: oligopeptide transporter permease [K15581]
L2BAMS2_00201: oligopeptide ABC transporter permease OppC [K15582]
L2BAMS2_00203: dipeptide transporter ATP-binding subunit [K15583]
L2BAMS2_00202: oligopeptide transporter ATP-binding component [K10823]
L2BAMS2_00275: peptidoglycan synthase FtsI [K03587; EC 3.4.16.4]

Name of this pathway: beta-Lactam resistance - Chlamydia trachomatis L2b/Ams2
KEGG pathway ctla01501
Class: Human Diseases > Drug resistance: antimicrobial

The beta-lactam antibiotics are the most widely used group of antibiotics, which exert their effect by interfering with the structural crosslinking of peptidoglycans in bacterial cell walls. Over the past decades, a rapid increase in the number of beta-lactam-resistant clinical isolates is observed. Bacterial resistance to beta-lactam antibiotics can be achieved by any of the following strategies: producing inactivating enzymes called beta-lactamases, altering the beta-lactam targets of penicillin-binding proteins (PBPs), reducing transport of beta-lactams into the periplasmic space via changes in porins, and using the mechanisms for exclusion of beta-lactams by way of efflux pumps. Resistance may result from intrinsic properties of organisms, through gene mutations, and through plasmid- and transposon-specified genes.
